AGORA2 Streptococcus pneumoniae NP141, a genome-scale metabolic model of Streptococcus pneumoniae NP141: subsystems with one or two reactions

Benzoate degradation
1. 4-oxalocrotonate tautomerase, EC 5.3.2.6
   2-Hydroxymuconate <=> 4-Oxalocrotonate  (cytosol)
   Genes: CN74_RS09455

Butanoate metabolism
1. acetolactate decarboxylase, EC 4.1.1.5
   (S)-2-Acetolactate + H+ => (R)-Acetoin + CO2  (cytosol)
   Genes: CN74_RS06035
2. acetoin dehydrogenase complex, EC 2.3.1.190
   (R)-Acetoin + CoA + NAD+ <=> Acetaldehyde + Acetyl-CoA + H+ + NADH  (cytosol)
   Genes: CN74_RS05120 and CN74_RS05135 and CN74_RS05125 and CN74_RS05130

Fatty acid oxidation
1. Acetyl Coenzyme A Acp Transacylase, EC 2.3.1.38
   acyl carrier protein + Acetyl-CoA <=> Acetyl-ACP + CoA  (cytosol)
   Genes: CN74_RS08125 and CN74_RS08100
2. Malonyl Coenzyme A-Acp Transacylase, EC 2.3.1.85
   acyl carrier protein + Malonyl-CoA <=> CoA + Malonyl-[acyl-carrier protein]  (cytosol)
   Genes: CN74_RS08110

Ascorbate and aldarate metabolism
1. L-ascorbate 6-phosphate lactonase, EC 3.1.1.-
   L-ascorbate-6-phosphate + H2O => 3-keto-L-gulonate-6-phosphate + H+  (cytosol)
   Genes: CN74_RS04810

Beta-alanine metabolism
1. Aspartate 1-Decarboxylase, EC 4.1.1.11, 4.1.1.15
   L-aspartate + H+ => beta-alanine + CO2  (cytosol)

Biotin metabolism
1. biotin-carboxyl-carrier-protein:carbon-dioxide ligase (ADP-forming)
   Holocarboxylase (biotin covalent bound to Lys residue of apoC) + ATP + Bicarbonate => ADP + Carboxybiotin-carboxyl-carrier protein + H+ + phosphate  (cytosol)
   Genes: CN74_RS08085 and unknown gene and CN74_RS08095 and CN74_RS11890

Drug metabolism
1. Cytidine Deaminase (Gemcitabine)
   Gemcitabine + H2O + H+ => 2,2-Difluorodeoxyuridine + Ammonium  (cytosol)
   Genes: 760883.3.1130.peg
2. B-Galactosidase (Lactulose), Extracellular
   H2O + Lactulose => D-Fructose + D-Galactose  (extracellular space)
   Genes: 760883.3.831_8.peg

Citric acid cycle
1. fumarate reductase, EC 1.3.99.1
   2-Demethylmenaquinol 8 + Fumarate => 2-Demethylmenaquinone 8 + Succinate  (cytosol)

Nucleotide sugar metabolism
1. Glucose-1-Phosphate Thymidylyltransferase, EC 2.7.7.24
   dTTP + D-Glucose 1-phosphate + H+ => dTDP-glucose(2-) + Diphosphate  (cytosol)
   Genes: CN74_RS08365
2. DTDPglucose 4, 6-Dehydratase, EC 4.2.1.46
   dTDP-glucose(2-) => dTDP-4-dehydro-6-deoxy-alpha-D-glucose(2-) + H2O  (cytosol)
   Genes: CN74_RS08355

Lipopolysaccharide biosynthesis
1. Glucosyltransferase IV, reversible, EC 2.4.1.-
   phosphate + Sucrose <=> D-Fructose + D-Glucose 1-phosphate  (cytosol)
   Genes: CN74_RS11860
2. dTDP-4-dehydrorhamnose reductase, reversible, EC 1.1.1.133
   dTDP-4-dehydro-6-deoxy-L-mannose(2-) + H+ + NADPH <=> dTDP-L-rhamnose + NADP+  (cytosol)
   Genes: CN74_RS08350

tRNA Charging
1. glutamyl-tRNA reductase, EC 1.2.1.70
   L-Glutamyl-tRNA(Glu) + H+ + NADPH => L-Glutamate 1-semialdehyde + NADP+ + tRNA (Glu)  (cytosol)
2. Glutamyl-tRNA synthetase, EC 6.1.1.17
   ATP + L-glutamate + tRNA (Glu) => AMP + L-Glutamyl-tRNA(Glu) + Diphosphate  (cytosol)
   Genes: CN74_RS12575

Miscellaneous
1. Carboxylic Acid Dissociation, EC 4.2.1.1
   CO2 + H2O <=> H+ + Bicarbonate  (cytosol)
   Genes: CN74_RS03300

Biosynthesis of siderophore group nonribosomal peptides
1. isochorismatase, EC 3.3.2.1
   H2O + Isochorismate => 2,3-Dihydro-2,3-dihydroxybenzoate + Pyruvate  (cytosol)
   Genes: CN74_RS11200

Glyoxylate and dicarboxylate metabolism
1. Phosphoglycolate Phosphatase, EC 3.1.3.18
   2-phosphonatoglycolate(3-) + H2O => glycolate + phosphate  (cytosol)
   Genes: CN74_RS03650

Oxidative phosphorylation
1. Inorganic Diphosphatase, EC 3.6.1.1
   H2O + Diphosphate => H+ + 2 phosphate  (cytosol)
   Genes: CN74_RS10160

Lipoate metabolism
1. RE1944, EC 2.3.1.65
   ATP + Lipoate <=> lipoyl-AMP(1-) + Diphosphate  (cytosol)
   Genes: CN74_RS05115

ROS detoxification
1. Superoxide Dismutase, EC 1.15.1.1
   2 H+ + 2 superoxide => Hydrogen peroxide + O2  (cytosol)
   Genes: CN74_RS06695
2. hydrogen peroxide reductase (thioredoxin), EC 1.11.1.7
   Hydrogen peroxide + Reduced thioredoxin => 2 H2O + Oxidized thioredoxin  (cytosol)
   Genes: CN74_RS11260

Others
1. Peptide-methionine thioredoxin-disulfide S-oxidoreductase
   H2O + Peptide-L-methionine + Oxidized thioredoxin <=> Peptide-L-methionine (R)-S-oxide + Reduced thioredoxin  (cytosol)
   Genes: CN74_RS07130 or CN74_RS05880

Sulfur metabolism
1. Thioredoxin reductase (EC 1.8.1.9)
   H+ + NADPH + Oxidized thioredoxin <=> NADP+ + Reduced thioredoxin  (cytosol)
   Genes: CN74_RS06350 or CN74_RS10305

Methane metabolism
1. D-Xylulose-5-phosphate:formaldehyde glycolaldehydetransferase
   formaldehyde + D-xylulose 5-phosphate(2-) <=> glycerone + Glyceraldehyde 3-phosphate  (cytosol)

Unassigned
1. ATP:(R)-Glycerate 3-Phosphotransferase Ec:2.7.1.31
   ATP + D-glycerate => 3-Phospho-D-glycerate + ADP + H+  (cytosol)
   Genes: CN74_RS09835 or CN74_RS07595